# Cardiolipin Biosynthesis CL(18:2(9Z,12Z)/16:0/16:0/16:1(9Z)) (PW300096)

Organism: Mus musculus
Category: Metabolic
Propagated by homology from PW218531

## Summary
Cardiolipin (CL) is an important component of the inner mitochondrial membrane where it constitutes about 20% of the total lipid composition. It is essential for the optimal function of numerous enzymes that are involved in mitochondrial energy metabolism (Wikipedia). Cardiolipin biosynthesis occurs mainly in the mitochondria, but there also exists an alternative synthesis route for CDP-diacylglycerol that takes place in the endoplasmic reticulum. This second route may supplement this pathway. All membrane-localized enzymes are coloured dark green in the image. First, dihydroxyacetone phosphate (or glycerone phosphate) from glycolysis is used by the cytosolic enzyme glycerol-3-phosphate dehydrogenase [NAD(+)] to synthesize sn-glycerol 3-phosphate. Second, the mitochondrial outer membrane enzyme glycerol-3-phosphate acyltransferase esterifies an acyl-group to the sn-1 position of sn-glycerol 3-phosphate to form 1-acyl-sn-glycerol 3-phosphate (lysophosphatidic acid or LPA). Third, the enzyme 1-acyl-sn-glycerol-3-phosphate acyltransferase converts LPA into phosphatidic acid (PA or 1,2-diacyl-sn-glycerol 3-phosphate) by esterifying an acyl-group to the sn-2 position of the glycerol backbone. PA is then transferred to the inner mitochondrial membrane to continue cardiolipin synthesis. Fourth, magnesium-dependent phosphatidate cytidylyltransferase catalyzes the conversion of PA into CDP-diacylglycerol. Fifth, CDP-diacylglycerol--glycerol-3-phosphate 3-phosphatidyltransferase synthesizes phosphatidylglycerophosphate (PGP). Sixth, phosphatidylglycerophosphatase and protein-tyrosine phosphatase dephosphorylates PGP to form phosphatidylglycerol (PG). Last, cardiolipin synthase catalyzes the synthesis of cardiolipin by transferring a phosphatidyl group from a second CDP-diacylglycerol to PG. It requires a divalent metal cation cofactor.

## Proteins
Glycerol-3-phosphate dehydrogenase [NAD(+)], cytoplasmic (Gpd1, P13707); Glycerol-3-phosphate dehydrogenase [NAD(+)], cytoplasmic (Gpd1, Q5DTS5); 1-Acyl-sn-glycerol-3-phosphate acyltransferase epsilon (Agpat5, Q9D1E8); 1-acyl-sn-glycerol-3-phosphate acyltransferase epsilon (Agpat5, Q8CGN6); Phosphatidate cytidylyltransferase 2 (Cds2, Q99L43); Phosphatidate cytidylyltransferase 2 (Cds2, Q6NSU1); CDP-diacylglycerol--glycerol-3-phosphate 3-phosphatidyltransferase, mitochondrial (Pgs1, Q8BHF7); CDP-diacylglycerol--glycerol-3-phosphate 3-phosphatidyltransferase, mitochondrial (Pgs1, Q8R4R7); Phosphatidylglycerophosphatase and protein-tyrosine phosphatase 1 (Ptpmt1, Q66GT5); Phosphatidylglycerophosphatase and protein-tyrosine phosphatase 1 (Ptpmt1, Q9D622); Glycerol-3-phosphate acyltransferase; Cardiolipin synthase

## Genes in the diagram
Gpam, Crls1

## Metabolites
CDP-DG(16:0/16:1(9Z)); CDP-DG(18:2(9Z,12Z)/16:0); Coenzyme A; Cytidine monophosphate; Cytidine triphosphate; Dihydroxyacetone phosphate; Glycerol 3-phosphate; Hydrogen Ion; Linoleoyl-CoA; LysoPA(18:2(9Z,12Z)/0:0); NAD; NADH; PA(18:2(9Z,12Z)/16:0); PG(16:0/16:0); PGP(18:2(9Z,12Z)/16:0); Phosphate; Pyrophosphate; Water

## Reactions among these elements
1. Cytidine triphosphate + PA(18:2(9Z,12Z)/16:0) => Pyrophosphate + CDP-DG(18:2(9Z,12Z)/16:0); catalysed by Phosphatidate cytidylyltransferase 2 (Cds2)
2. Dihydroxyacetone phosphate + NADH => Glycerol 3-phosphate + NAD; catalysed by Glycerol-3-phosphate dehydrogenase [NAD(+)], cytoplasmic (Gpd1)
3. CDP-DG(18:2(9Z,12Z)/16:0) + Glycerol 3-phosphate => PGP(18:2(9Z,12Z)/16:0) + Cytidine monophosphate; catalysed by CDP-diacylglycerol--glycerol-3-phosphate 3-phosphatidyltransferase, mitochondrial (Pgs1)
4. Linoleoyl-CoA + Glycerol 3-phosphate => Coenzyme A + LysoPA(18:2(9Z,12Z)/0:0); catalysed by Glycerol-3-phosphate acyltransferase (Gpam), glycerol-3-phosphate acyltransferase